One subsystem of Path2Models BMID000000140655, a genome-scale metabolic model of Synechococcus sp. (strain CC9311): 4 reactions and 5 genes.
The model assigns no subsystems; reactions are grouped by the KEGG pathway of their KEGG reaction, so a group may be only a fragment of its pathway. Arrows are two-way because the pipeline did not curate directions.

reaction | equation | compartment | EC | gene rule | PMID
R05657 | 1-phenanthrol + CH3-R <=> L-argininium(1+) + 1-methoxyphenanthrene | intracellular | 2.1.1.- | sync_1340 or sync_2002 or sync_2551 | -
R09180 | CH3-R + 1-Hydroxy-6-methoxypyrene <=> 1,6-Dimethoxypyrene + L-argininium(1+) | intracellular | 2.1.1.- | sync_1340 or sync_2002 or sync_2551 | -
R07687 | 2 H(+) + dioxygen + acene + 2 e(-) <=> Anthracene-9,10-dihydrodiol | intracellular | 1.14.-.- | sync_1457 or sync_2424 | -
R09177 | H(+) + S-adenosyl-L-homocysteine + 1-Methoxypyrene <=> S-adenosyl-L-methionine + 1-Hydroxypyrene | intracellular | 2.1.1.- | sync_1340 or sync_2002 or sync_2551 | -

Subsystem: Polycyclic aromatic hydrocarbon degradation